Nucleotide interconversion in Granulicatella elegans ATCC 700633
Subsystem of AGORA 1.03 Granulicatella elegans ATCC 700633, a genome-scale metabolic model of Granulicatella elegans ATCC 700633. It holds 70 reactions and 26 genes.

1. 2,3-Cyclic UMP 3-nucleotidohydrolase (23PDE2)
   2,3-cyclic UMP(1-) + H2O -> 3-UMP(2-) + H+  (cytosol)
   Genes: g.2649.peg.285

2. 2,3-Cyclic CMP 3-nucleotidohydrolase (23PDE4)
   2,3-Cyclic CMP + H2O -> 3-cmp + H+  (cytosol)
   Genes: g.2649.peg.285

3. 2,3-Cyclic AMP 3-nucleotidohydrolase (23PDE7)
   2,3-Cyclic AMP + H2O -> 3-AMP(2-) + H+  (cytosol)
   Genes: g.2649.peg.285

4. 2,3-Cyclic GMP 3-nucleotidohydrolase (23PDE9)
   2,3-Cyclic GMP + H2O -> 3-GMP + H+  (cytosol)
   Genes: g.2649.peg.285

5. deoxycytidine kinase (ADAD)
   ATP + Deoxycytidine <-> ADP + dCMP + H+  (cytosol)

6. Cytidylate Kinase (dCMP) (CYTK2), EC 2.7.4.13, 2.7.4.14, 2.7.4.25
   ATP + dCMP <-> ADP + dCDP  (cytosol)
   Genes: g.2649.peg.521

7. adenylate kinase (dCTP) (ADK8)
   AMP + dCTP <-> ADP + dCDP  (cytosol)
   Genes: 626369.3.peg.991

8. Nucleoside-Diphosphate Kinase (ATP:dCDP) (NDPK7), EC 2.7.4.6
   ATP + dCDP <-> ADP + dCTP  (cytosol)

9. Adenylate Kinase (ADK1), EC 2.7.4.3
   AMP + ATP <-> 2 ADP  (cytosol)
   Genes: 626369.3.peg.991

10. Adentylate Kinase (GTP) (ADK3), EC 2.7.4.10, 2.7.4.4
   AMP + GTP <-> ADP + GDP  (cytosol)
   Genes: 626369.3.peg.991

11. ADPribose Diphosphatase (ADPRDP), EC 3.6.1.13
   ADPribose + H2O -> AMP + 2 H+ + alpha-D-Ribose 5-phosphate  (cytosol)
   Genes: g.2649.peg.514

12. 3, 5-Bisphosphate Nucleotidase (BPNT), EC 3.1.3.7, 3.1.3.97
   H2O + adenosine 3,5-bismonophosphate(4-) -> AMP + phosphate  (cytosol)
   Genes: unknown gene

13. ATPcytidine 5-Phosphotransferase (CYTDK1), EC 2.7.1.213, 2.7.1.48
   ATP + Cytidine -> ADP + CMP + H+  (cytosol)
   Genes: g.2649.peg.1395

14. cytidine kinase (GTP) (CYTDK2), EC 2.7.1.213, 2.7.1.48
   Cytidine + GTP -> CMP + GDP + H+  (cytosol)
   Genes: g.2649.peg.1395

15. Cytidylate Kinase (CMP) (CYTK1), EC 2.7.4.14, 2.7.4.25
   ATP + CMP <-> ADP + CDP  (cytosol)
   Genes: g.2649.peg.521

16. adenylate kinase (CTP) (ADK5)
   AMP + CTP <-> ADP + CDP  (cytosol)
   Genes: 626369.3.peg.991

17. Nucleoside-Diphosphate Kinase (ATP:CDP) (NDPK3), EC 2.7.4.6
   ATP + CDP <-> ADP + CTP  (cytosol)

18. ribonucleoside-triphosphate reductase (CTP) (RNTR3), EC 1.17.4.2
   CTP + Reduced thioredoxin -> dCTP + H2O + Oxidized thioredoxin  (cytosol)
   Genes: g.2649.peg.728

19. Ribonucleoside-Diphosphate Reductase (CDP) (RNDR3), EC 1.17.4.1
   CDP + Reduced thioredoxin -> dCDP + H2O + Oxidized thioredoxin  (cytosol)
   Genes: g.2649.peg.1529 and (g.2649.peg.717 or g.2649.peg.1633) and g.2649.peg.1495

20. Deoxyuridine Kinase (ATP:Deoxyuridine) (DURIK1), EC 2.7.1.145, 2.7.1.21
   ATP + Deoxyuridine -> ADP + dUMP + H+  (cytosol)
   Genes: g.2649.peg.618

21. Thymidylate Synthase (TMDS), EC 2.1.1.45
   dUMP + 5,10-Methylenetetrahydrofolate -> 7,8-Dihydrofolate + dTMP  (cytosol)
   Genes: g.2649.peg.696

22. DTMP Kinase (DTMPK), EC 2.7.4.12, 2.7.4.13, 2.7.4.9
   ATP + dTMP -> ADP + dTDP  (cytosol)
   Genes: g.2649.peg.109

23. adenylate kinase (dTTP) (ADK10)
   AMP + dTTP <-> ADP + dTDP  (cytosol)
   Genes: 626369.3.peg.991

24. Nucleoside-Diphosphate Kinase (ATP:dTDP) (NDPK4), EC 2.7.4.6
   ATP + dTDP <-> ADP + dTTP  (cytosol)

25. Nucleoside triphosphate pyrophosphorylase (dttp) (NTPP7), EC 3.6.1.19, 3.6.1.9
   dTTP + H2O -> dTMP + H+ + Diphosphate  (cytosol)

26. ATP:dUMP Phosphotransferase (URIDK3)
   ATP + dUMP <-> ADP + dUDP  (cytosol)
   Genes: g.2649.peg.114

27. adenylate kinase (dUTP) (ADK11)
   AMP + dUTP <-> ADP + dUDP  (cytosol)
   Genes: 626369.3.peg.991

28. Nucleoside-Diphosphate Kinase (ATP:dUDP) (NDPK6), EC 2.7.4.6
   ATP + dUDP <-> ADP + dUTP  (cytosol)

29. Deoxyuridine Phosphorylase (DURIPP), EC 2.4.2.1, 2.4.2.2, 2.4.2.3
   Deoxyuridine + phosphate <-> 2-Deoxy-D-ribose 1-phosphate + uracil  (cytosol)
   Genes: g.2649.peg.1491 or g.2649.peg.1592

30. Inosine hydrolase (INSH), EC 3.2.2.1, 3.2.2.2, 3.2.2.8
   H2O + Inosine -> Hypoxanthine + D-ribose  (cytosol)
   Genes: g.2649.peg.1052

31. Nucleoside-Diphosphate Kinase (ATP:GDP) (NDPK1), EC 2.7.4.6
   ATP + GDP <-> ADP + GTP  (cytosol)

32. Nucleoside-Diphosphate Kinase (ATP:UDP) (NDPK2), EC 2.7.4.6
   ATP + UDP <-> ADP + UTP  (cytosol)

33. CTP Synthase (NH3) (CTPS1), EC 6.3.4.2
   ATP + Ammonium + UTP -> ADP + CTP + 2 H+ + phosphate  (cytosol)

34. UTPcytidine 5-phosphotransferase (CYTDK4)
   Cytidine + UTP -> CMP + H+ + UDP  (cytosol)
   Genes: g.2649.peg.1395

35. ribonucleoside-triphosphate reductase (UTP) (RNTR4), EC 1.17.4.2
   Reduced thioredoxin + UTP -> dUTP + H2O + Oxidized thioredoxin  (cytosol)
   Genes: g.2649.peg.728

36. Uridine triphosphate:AMP phosphotransferase (UTPATPT)
   AMP + UTP <-> ADP + UDP  (cytosol)
   Genes: 626369.3.peg.991

37. 5-Nucleotidase (dAMP) (NTD6), EC 3.1.3.5, 3.1.3.89
   dAMP(2-) + H2O -> 2-deoxyadenosine + phosphate  (cytosol)

38. 5-Nucleotidase (AMP) (NTD7), EC 3.1.3.5
   AMP + H2O -> Adenosine + phosphate  (cytosol)

39. Adenosine Kinase (ADNK1), EC 2.7.1.20, 2.7.1.74
   Adenosine + ATP -> ADP + AMP + H+  (cytosol)
   Genes: g.2649.peg.457

40. Purine-Nucleoside Phosphorylase (Adenosine) (PUNP1), EC 2.4.2.1
   Adenosine + phosphate <-> Adenine + alpha-D-Ribose 1-phosphate  (cytosol)
   Genes: g.2649.peg.1592 or g.2649.peg.1491

41. Purine-Nucleoside Phosphorylase (Xanthosine) (PUNP7), EC 2.4.2.-, 2.4.2.1
   phosphate + xanthosine <-> alpha-D-Ribose 1-phosphate + Xanthine  (cytosol)
   Genes: g.2649.peg.1592 or g.2649.peg.1491

42. Ribonucleoside-Diphosphate Reductase (ADP) (RNDR1), EC 1.17.4.1
   ADP + Reduced thioredoxin -> dADP + H2O + Oxidized thioredoxin  (cytosol)
   Genes: (g.2649.peg.717 or g.2649.peg.1633) and g.2649.peg.1529 and g.2649.peg.1495

43. adenylate kinase (dATP) (ADK7)
   AMP + dATP <-> ADP + dADP  (cytosol)
   Genes: 626369.3.peg.991

44. guanylate kinase (GMPdATP) (GK2), EC 2.7.4.8
   dATP + GMP <-> dADP + GDP  (cytosol)
   Genes: g.2649.peg.114

45. Nucleoside-Diphosphate Kinase (ATP:dADP) (NDPK8), EC 2.7.4.6
   ATP + dADP <-> ADP + dATP  (cytosol)

46. ATP:AMP Phosphotransferase Ec:2.7.4.11 (r0345)
   ATP + dAMP(2-) <-> ADP + dADP  (cytosol)
   Genes: g.2649.peg.1645

47. Ribonucleoside-Diphosphate Reductase (GDP) (RNDR2), EC 1.17.4.1
   GDP + Reduced thioredoxin -> dGDP + H2O + Oxidized thioredoxin  (cytosol)
   Genes: g.2649.peg.1495 and (g.2649.peg.1633 or g.2649.peg.717) and g.2649.peg.1529

48. adenylate kinase (dGTP) (ADK9)
   AMP + dGTP <-> ADP + dGDP  (cytosol)
   Genes: 626369.3.peg.991

49. Deoxyguanylate Kinase (dGMP:ATP) (DGK1), EC 2.7.4.12, 2.7.4.13, 2.7.4.8
   ATP + dGMP <-> ADP + dGDP  (cytosol)
   Genes: g.2649.peg.114 or g.2649.peg.114

50. Nucleoside-Diphosphate Kinase (ATP:dGDP) (NDPK5), EC 2.7.4.6
   ATP + dGDP <-> ADP + dGTP  (cytosol)

51. Nucleoside triphosphate tripolyhydrolase (NTPTP1), EC 3.1.5.1
   dGTP + H2O -> Deoxyguanosine + triphosphate(5-)  (cytosol)
   Genes: g.2649.peg.547 or g.2649.peg.408

52. ATP:Deoxyguanosine 5-Phosphotransferase (r0456)
   ATP + Deoxyguanosine -> ADP + dGMP + H+  (cytosol)

53. 5-Nucleotidase (dGMP) (NTD8), EC 3.1.3.5, 3.1.3.89
   dGMP + H2O -> Deoxyguanosine + phosphate  (cytosol)

54. adenylate kinase (Inorganic triphosphate) (ADK2), EC 2.7.4.3
   AMP + triphosphate(5-) <-> ADP + Diphosphate  (cytosol)
   Genes: g.2649.peg.1645

55. Ribonucleoside-Diphosphate Reductase (UDP) (RNDR4), EC 1.17.4.1
   Reduced thioredoxin + UDP -> dUDP + H2O + Oxidized thioredoxin  (cytosol)
   Genes: g.2649.peg.1495 and (g.2649.peg.717 or g.2649.peg.1633) and g.2649.peg.1529

56. ribonucleoside-triphosphate reductase (ATP) (RNTR1), EC 1.17.4.2
   ATP + Reduced thioredoxin -> dATP + H2O + Oxidized thioredoxin  (cytosol)
   Genes: g.2649.peg.728

57. ribonucleoside-triphosphate reductase (GTP) (RNTR2), EC 1.17.4.2
   GTP + Reduced thioredoxin -> dGTP + H2O + Oxidized thioredoxin  (cytosol)
   Genes: g.2649.peg.728

58. Thymidine Kinase (ATP:Thymidine) (TMDK1), EC 2.7.1.145, 2.7.1.21
   ATP + Thymidine -> ADP + dTMP + H+  (cytosol)
   Genes: g.2649.peg.618

59. UMP Kinase (UMPK), EC 2.7.4.14, 2.7.4.22, 2.7.4.4
   ATP + UMP <-> ADP + UDP  (cytosol)
   Genes: 626369.3.peg.495

60. Adenylosuccinate Synthase (ADSS), EC 6.3.4.4
   L-aspartate(1-) + GTP + IMP -> N6-(1,2-Dicarboxyethyl)-AMP + GDP + 2 H+ + phosphate  (cytosol)
   Genes: 626369.3.peg.866

61. ITPcytidine 5-phosphotransferase (CYTDK3)
   Cytidine + ITP(3-) -> CMP + H+ + IDP(3-)  (cytosol)
   Genes: g.2649.peg.521

62. Nucleoside-Diphosphate Kinase (ATP:IDP) (NDPK9), EC 2.7.4.6
   ATP + IDP(3-) <-> ADP + ITP(3-)  (cytosol)

63. Guanylate Kinase (GMP:ATP) (GK1), EC 2.7.4.8
   ATP + GMP <-> ADP + GDP  (cytosol)
   Genes: g.2649.peg.114 or g.2649.peg.114

64. GMP Reductase (GMPR), EC 1.7.1.7
   GMP + 2 H+ + NADPH -> IMP + NADP+ + Ammonium  (cytosol)
   Genes: g.2649.peg.1044

65. IMP Dehydrogenase (IMPD), EC 1.1.1.205
   H2O + IMP + NAD+ -> H+ + NADH + Xanthosine 5-phosphate  (cytosol)
   Genes: 626369.3.peg.1612

66. GMP Synthase (GMPS2), EC 6.3.5.2
   ATP + L-glutamine + H2O + Xanthosine 5-phosphate -> AMP + L-glutamate(1-) + GMP + 2 H+ + Diphosphate  (cytosol)
   Genes: 626369.3.peg.904

67. 5-Nucleotidase (GMP) (NTD9), EC 3.1.3.5
   GMP + H2O -> Guanosine + phosphate  (cytosol)

68. Guanosine ribohydrolase (GNNUC), EC 3.2.2.1, 3.2.2.8
   Guanosine + H2O -> Guanine + D-ribose  (cytosol)
   Genes: g.2649.peg.1052

69. 5-Nucleotidase (XMP) (NTD10), EC 3.1.3.5
   H2O + Xanthosine 5-phosphate -> phosphate + xanthosine  (cytosol)

70. Xanthosine hydrolase (XTSNH), EC 3.2.2.1
   H2O + xanthosine -> D-ribose + Xanthine  (cytosol)
   Genes: g.2649.peg.1052

Genes: g.2649.peg.285, 626369.3.peg.991, g.2649.peg.1645, g.2649.peg.457, g.2649.peg.514, 626369.3.peg.866, g.2649.peg.1395, g.2649.peg.521, g.2649.peg.114, g.2649.peg.109, g.2649.peg.618, g.2649.peg.1491, g.2649.peg.1592, g.2649.peg.1044, 626369.3.peg.904, g.2649.peg.1052, 626369.3.peg.1612, g.2649.peg.547, g.2649.peg.408, g.2649.peg.717, g.2649.peg.1633, g.2649.peg.1529, g.2649.peg.1495, g.2649.peg.728, g.2649.peg.696, 626369.3.peg.495